A KEGG organism pathway
Organism: Klebsiella pneumoniae subsp. pneumoniae KPR0928 (Prokaryotes > Bacteria > Enterobacteria > Klebsiella) (part 2 of 3)
Genes are placed on KEGG's reference pathway by orthology. The organism may not use every step.

Reaction sequence 15:
(2) alpha-Isopropylmalate <=> (2R,3S)-3-Isopropylmalate. alpha-Isopropylmalate <=> 2-Isopropylmaleate + H2O (R03968, EC 4.2.1.33). Catalysed by 3-isopropylmalate/(R)-2-methylmalate dehydratase large subunit: KPR0928_04025; 3-isopropylmalate/(R)-2-methylmalate dehydratase small subunit: leuD (KPR0928_04020). Then: (2R,3S)-3-Isopropylmalate <=> 2-Isopropylmaleate + H2O (R04001, EC 4.2.1.33). Catalysed by 3-isopropylmalate/(R)-2-methylmalate dehydratase large subunit: KPR0928_04025; 3-isopropylmalate/(R)-2-methylmalate dehydratase small subunit: leuD.
(3) (2R,3S)-3-Isopropylmalate => 4-Methyl-2-oxopentanoate. (2R,3S)-3-Isopropylmalate + NAD+ <=> (2S)-2-Isopropyl-3-oxosuccinate + NADH + H+ (R04426, EC 1.1.1.85). Catalysed by 3-isopropylmalate dehydrogenase: KPR0928_04030. Then: 4-Methyl-2-oxopentanoate + CO2 <=> (2S)-2-Isopropyl-3-oxosuccinate (R01652). Non-enzymatic.

Reaction sequence 16:
(1) Chorismate <=> Prephenate (R01715, EC 5.4.99.5). Catalysed by chorismate mutase / prephenate dehydratase: pheA (KPR0928_19500); chorismate mutase / prephenate dehydrogenase: tyrA (KPR0928_19510).
(2) Prephenate <=> Phenylpyruvate. Prephenate <=> Phenylpyruvate + H2O + CO2 (R01373, EC 4.2.1.51, 4.2.1.91). Catalysed by cyclohexadienyl dehydratase: KPR0928_19675; chorismate mutase / prephenate dehydratase: pheA.
(3) Phenylpyruvate <=> L-Phenylalanine. L-Phenylalanine + 2-Oxoglutarate <=> Phenylpyruvate + L-Glutamate (R00694, EC 2.6.1.1, 2.6.1.57, 2.6.1.9). Catalysed by aspartate aminotransferase: KPR0928_09100; histidinol-phosphate aminotransferase: KPR0928_17310; aromatic-amino-acid transaminase: KPR0928_01495, KPR0928_11725.

Reaction sequence 17:
(1) L-Serine <=> O-Acetyl-L-serine. L-Serine + Acetyl-CoA <=> O-Acetyl-L-serine + CoA (R00586, EC 2.3.1.30). Catalysed by serine O-acetyltransferase: cysE (KPR0928_24960).
(2) O-Acetyl-L-serine + Hydrogen sulfide <=> L-Cysteine. O-Acetyl-L-serine + Hydrogen sulfide <=> L-Cysteine + Acetate (R00897, EC 2.5.1.47). Catalysed by cysteine synthase: KPR0928_18710.

Reaction sequence 18 (genes listed for only part of it):
(1) Dimethylallyl diphosphate + Isopentenyl diphosphate <=> Geranyl diphosphate. Dimethylallyl diphosphate + Isopentenyl diphosphate <=> Diphosphate + Geranyl diphosphate (R01658, EC 2.5.1.1). Catalysed by farnesyl diphosphate synthase: KPR0928_05495.
(2) Geranyl diphosphate + Isopentenyl diphosphate <=> trans,trans-Farnesyl diphosphate. Geranyl diphosphate + Isopentenyl diphosphate <=> Diphosphate + trans,trans-Farnesyl diphosphate (R02003, EC 2.5.1.10). Catalysed by farnesyl diphosphate synthase: KPR0928_05495.
(3) trans,trans-Farnesyl diphosphate + Isopentenyl diphosphate <=> Geranylgeranyl diphosphate. Reaction R02061. No gene is listed for this step.

Reaction sequence 19 (genes listed for only part of it):
(1) L-Aspartate <=> 4-Phospho-L-aspartate. Reaction R00480 (KPR0928_01345, thrA, metL), as in step 1 of reaction sequence 13.
(2) 4-Phospho-L-aspartate <=> L-Aspartate 4-semialdehyde. Reaction R02291 (KPR0928_13550, KPR0928_24175), as in step 2 of reaction sequence 13.
(3) L-Aspartate 4-semialdehyde <=> (2S,4S)-4-Hydroxy-2,3,4,5-tetrahydrodipicolinate. L-Aspartate 4-semialdehyde + Pyruvate <=> (2S,4S)-4-Hydroxy-2,3,4,5-tetrahydrodipicolinate + H2O (R10147, EC 4.3.3.7). Catalysed by 4-hydroxy-tetrahydrodipicolinate synthase: KPR0928_12755, KPR0928_16775, KPR0928_18970.
(4) (2S,4S)-4-Hydroxy-2,3,4,5-tetrahydrodipicolinate <=> 2,3,4,5-Tetrahydrodipicolinate. 2,3,4,5-Tetrahydrodipicolinate + NAD+ + H2O <=> (2S,4S)-4-Hydroxy-2,3,4,5-tetrahydrodipicolinate + NADH + H+ (R04198, EC 1.17.1.8). Catalysed by 4-hydroxy-tetrahydrodipicolinate reductase: KPR0928_03820. Alternatively: 2,3,4,5-Tetrahydrodipicolinate + NADP+ + H2O <=> (2S,4S)-4-Hydroxy-2,3,4,5-tetrahydrodipicolinate + NADPH + H+ (R04199, EC 1.17.1.8). Catalysed by 4-hydroxy-tetrahydrodipicolinate reductase: KPR0928_03820.
(5) 2,3,4,5-Tetrahydrodipicolinate <=> LL-2,6-Diaminoheptanedioate. Reaction R07613. No gene is listed for this step.
(6) LL-2,6-Diaminoheptanedioate <=> meso-2,6-Diaminoheptanedioate (R02735, EC 5.1.1.7). Catalysed by diaminopimelate epimerase: dapF (KPR0928_00830).
(7) meso-2,6-Diaminoheptanedioate <=> L-Lysine. meso-2,6-Diaminoheptanedioate <=> L-Lysine + CO2 (R00451, EC 4.1.1.20). Catalysed by diaminopimelate decarboxylase: KPR0928_20995.

Reaction sequence 20 (genes listed for only part of it):
(1) Ammonia <=> L-Glutamine. ATP + L-Glutamate + Ammonia <=> ADP + Orthophosphate + L-Glutamine (R00253, EC 6.3.1.2). Catalysed by glutamine synthetase: glnA (KPR0928_00155).
(2) L-Glutamine <=> Carbamoyl phosphate. 2 ATP + L-Glutamine + HCO3- + H2O <=> 2 ADP + Orthophosphate + L-Glutamate + Carbamoyl phosphate (R00575, EC 6.3.5.5). Catalysed by carbamoyl-phosphate synthase large subunit: carB (KPR0928_03835); carbamoyl-phosphate synthase small subunit: KPR0928_03830.
(3) Carbamoyl phosphate <=> L-Citrulline. Carbamoyl phosphate + L-Ornithine <=> Orthophosphate + L-Citrulline (R01398, EC 2.1.3.3). Catalysed by ornithine carbamoyltransferase: KPR0928_02620.
(4) L-Citrulline <=> N-(L-Arginino)succinate. ATP + L-Citrulline + L-Aspartate <=> AMP + Diphosphate + N-(L-Arginino)succinate (R01954, EC 6.3.4.5). Catalysed by argininosuccinate synthase: KPR0928_23005.
(5) N-(L-Arginino)succinate <=> L-Arginine. N-(L-Arginino)succinate <=> Fumarate + L-Arginine (R01086, EC 4.3.2.1). Catalysed by argininosuccinate lyase: KPR0928_00520.
(6) L-Arginine <=> CO2 + Ammonia. Reaction R13308. No gene is listed for this step.

Reaction sequence 21 (genes listed for only part of it):
(1) D-Glucose 1-phosphate <=> ADP-glucose. ATP + D-Glucose 1-phosphate <=> Diphosphate + ADP-glucose (R00948, EC 2.7.7.27). Catalysed by glucose-1-phosphate adenylyltransferase: glgC (KPR0928_24160).
(2) ADP-glucose <=> Amylose. ADP-glucose + Amylose <=> ADP + Amylose (R02421, EC 2.4.1.21). Catalysed by starch synthase: glgA (KPR0928_24155).
(3) Amylose <=> Starch (R02110, EC 2.4.1.18). Catalysed by 1,4-alpha-glucan branching enzyme: KPR0928_24170.
(4) Starch <=> Maltodextrin. Reaction R11261. No gene is listed for this step.
(5) Maltodextrin <=> 1-alpha-D-[(1->4)-alpha-D-Glucosyl](n-1)-alpha-D-glucopyranoside. Reaction R01824. No gene is listed for this step.
(6) 1-alpha-D-[(1->4)-alpha-D-Glucosyl](n-1)-alpha-D-glucopyranoside <=> alpha,alpha-Trehalose. Reaction R11256. No gene is listed for this step.

Reaction sequence 22 (genes listed for only part of it):
(1) D-Glucose 1-phosphate <=> dTDP-glucose. dTTP + D-Glucose 1-phosphate <=> Diphosphate + dTDP-glucose (R02328, EC 2.7.7.24). Catalysed by glucose-1-phosphate thymidylyltransferase: KPR0928_00730.
(2) dTDP-glucose <=> dTDP-4-oxo-6-deoxy-D-glucose. dTDP-glucose <=> dTDP-4-oxo-6-deoxy-D-glucose + H2O (R06513, EC 4.2.1.46). Catalysed by dTDP-glucose 4,6-dehydratase: KPR0928_00725.
(3) dTDP-4-oxo-6-deoxy-D-glucose <=> dTDP-4-dehydro-beta-L-rhamnose. Reaction R06514. No gene is listed for this step.
(4) dTDP-4-dehydro-beta-L-rhamnose <=> dTDP-L-rhamnose. Reaction R02777. No gene is listed for this step.

Further reactions:
  3-Oxo-OPC8-CoA <=> OPC6-CoA. OPC6-CoA + Acetyl-CoA <=> CoA + 3-Oxo-OPC8-CoA (R07891, EC 2.3.1.16). Catalysed by acetyl-CoA acyltransferase: fadA (KPR0928_00985), fadI (KPR0928_18525).
  3-Oxo-OPC6-CoA <=> OPC4-CoA. OPC4-CoA + Acetyl-CoA <=> CoA + 3-Oxo-OPC6-CoA (R07895, EC 2.3.1.16). Catalysed by acetyl-CoA acyltransferase: fadA, fadI.
  3-Oxo-OPC4-CoA <=> (+)-7-Isojasmonic acid CoA. (+)-7-Isojasmonic acid CoA + Acetyl-CoA <=> CoA + 3-Oxo-OPC4-CoA (R07899, EC 2.3.1.16). Catalysed by acetyl-CoA acyltransferase: fadA, fadI.
  Acetyl-CoA <=> Acetoacetyl-CoA. 2 Acetyl-CoA <=> CoA + Acetoacetyl-CoA (R00238, EC 2.3.1.16, 2.3.1.9). Catalysed by acetyl-CoA C-acetyltransferase: KPR0928_13120, KPR0928_14960, KPR0928_21080; acetyl-CoA acyltransferase: fadA, fadI.
  trans-Anhydromevalonate 5-phosphate <=> Isopentenyl phosphate. trans-Anhydromevalonate 5-phosphate <=> Isopentenyl phosphate + CO2 (R12895, EC 4.1.1.126). Catalysed by flavin prenyltransferase: KPR0928_18410, KPR0928_20270.
  2-Phosphoglycolate <=> Glycolate. 2-Phosphoglycolate + H2O <=> Glycolate + Orthophosphate (R01334, EC 3.1.3.18). Catalysed by phosphoglycolate phosphatase: KPR0928_23950.
  Hydrogen peroxide <=> Oxygen. 2 Hydrogen peroxide <=> Oxygen + 2 H2O (R00009, EC 1.11.1.6). Catalysed by catalase: katE (KPR0928_10750).
  Glyoxylate + L-Glutamate <=> 2-Oxoglutarate + Glycine. Glycine + 2-Oxoglutarate <=> Glyoxylate + L-Glutamate (R00372, EC 2.6.1.-). Catalysed by 2-aminoadipate transaminase: KPR0928_22140.
  Glycine <=> L-Serine. 5,10-Methylenetetrahydrofolate + Glycine + H2O <=> Tetrahydrofolate + L-Serine (R00945, EC 2.1.2.1). Catalysed by glycine hydroxymethyltransferase: KPR0928_19275.
  Hydroxypyruvate <=> D-Glycerate. D-Glycerate + NAD+ <=> Hydroxypyruvate + NADH + H+ (R01388, EC 1.1.1.81). Catalysed by glyoxylate/hydroxypyruvate/2-ketogluconate reductase: KPR0928_24765; glyoxylate/hydroxypyruvate reductase: ghrA (KPR0928_09840), KPR0928_19660.
  Hydroxypyruvate <=> D-Glycerate. D-Glycerate + NADP+ <=> Hydroxypyruvate + NADPH + H+ (R01392, EC 1.1.1.79, 1.1.1.81). Catalysed by glyoxylate/hydroxypyruvate/2-ketogluconate reductase: KPR0928_24765; glyoxylate/hydroxypyruvate reductase: ghrA, KPR0928_19660.
  Glycine <=> Ammonia. Glycine + Tetrahydrofolate + NAD+ <=> 5,10-Methylenetetrahydrofolate + Ammonia + CO2 + NADH + H+ (R01221, EC 1.4.1.27). Catalysed by glycine cleavage system P protein (glycine dehydrogenase): KPR0928_21450; dihydrolipoyl dehydrogenase: KPR0928_04235; glycine cleavage system T protein (aminomethyltransferase): gcvT (KPR0928_21460); glycine cleavage system H protein: KPR0928_21455.
  D-Fructose 6-phosphate <=> D-Mannose 6-phosphate. D-Mannose 6-phosphate <=> D-Fructose 6-phosphate (R00772, EC 5.3.1.8). Catalysed by mannose-6-phosphate isomerase: KPR0928_12105.
  Anthraniloyl-CoA <=> 2-Methylquinolin-4-ol. Anthraniloyl-CoA + 2 Malonyl-CoA <=> 2-Methylquinolin-4-ol + 3 CO2 + 3 CoA (R12049, EC 2.3.1.-). Catalysed by acyl carrier protein: KPR0928_10020.
  Indoleglycerol phosphate <=> Indole. Indoleglycerol phosphate <=> Indole + D-Glyceraldehyde 3-phosphate (R02340, EC 4.2.1.20). Catalysed by tryptophan synthase alpha chain: KPR0928_10865; tryptophan synthase beta chain: KPR0928_10870.
  L-Methionine <=> S-Adenosyl-L-methionine. Orthophosphate + Diphosphate + S-Adenosyl-L-methionine <=> ATP + L-Methionine + H2O (R00177, EC 2.5.1.6). Catalysed by S-adenosylmethionine synthetase: KPR0928_21645.
  Prephenate <=> L-Arogenate. Oxaloacetate + L-Arogenate <=> L-Aspartate + Prephenate (R01731, EC 2.6.1.57). Catalysed by aromatic-amino-acid transaminase: KPR0928_01495, KPR0928_11725.
  L-Arogenate <=> L-Phenylalanine. L-Arogenate <=> L-Phenylalanine + H2O + CO2 (R00691, EC 4.2.1.51, 4.2.1.91). Catalysed by cyclohexadienyl dehydratase: KPR0928_19675; chorismate mutase / prephenate dehydratase: pheA.
  3-Dehydroshikimate <=> 3,4-Dihydroxybenzoate. 3-Dehydroshikimate <=> 3,4-Dihydroxybenzoate + H2O (R01627, EC 4.2.1.118). Catalysed by 3-dehydroshikimate dehydratase: KPR0928_15340.
  L-Lysine <=> Cadaverine. L-Lysine <=> Cadaverine + CO2 (R00462, EC 4.1.1.18). Catalysed by lysine decarboxylase: KPR0928_04655, KPR0928_06495.
  L-Glutamate + L-Cysteine => gamma-L-Glutamyl-L-cysteine. ATP + L-Glutamate + L-Cysteine <=> ADP + Orthophosphate + gamma-L-Glutamyl-L-cysteine (R00894, EC 6.3.2.2). Catalysed by glutamate---cysteine ligase: KPR0928_19870.
  trans,trans-Farnesyl diphosphate <=> di-trans,poly-cis-Undecaprenyl diphosphate. trans,trans-Farnesyl diphosphate + 8 Isopentenyl diphosphate <=> di-trans,poly-cis-Undecaprenyl diphosphate + 8 Diphosphate (R06447, EC 2.5.1.31). Catalysed by undecaprenyl diphosphate synthase: KPR0928_04595.
  trans,trans-Farnesyl diphosphate <=> all-trans-Octaprenyl diphosphate. trans,trans-Farnesyl diphosphate + 5 Isopentenyl diphosphate <=> all-trans-Octaprenyl diphosphate + 5 Diphosphate (R09248, EC 2.5.1.90). Catalysed by octaprenyl-diphosphate synthase: KPR0928_23090.
  Acyl-carrier protein + Malonyl-CoA <=> Malonyl-[acyl-carrier protein]. Malonyl-CoA + Acyl-carrier protein <=> CoA + Malonyl-[acyl-carrier protein] (R01626, EC 2.3.1.39). Catalysed by [acyl-carrier-protein] S-malonyltransferase: KPR0928_10010.
  Acetyl-CoA <=> Malonyl-CoA. ATP + Acetyl-CoA + HCO3- <=> ADP + Orthophosphate + Malonyl-CoA (R00742, EC 6.4.1.2). Catalysed by acetyl-CoA carboxylase, biotin carboxylase subunit: KPR0928_23385; acetyl-CoA carboxylase carboxyl transferase subunit alpha: KPR0928_04650; acetyl-CoA carboxylase carboxyl transferase subunit beta: KPR0928_18435; acetyl-CoA carboxylase biotin carboxyl carrier protein: KPR0928_23380.
  Acetate <=> Acetyl-CoA. ATP + Acetate + CoA <=> AMP + Diphosphate + Acetyl-CoA (R00235, EC 6.2.1.1). Catalysed by acetyl-CoA synthetase: KPR0928_01680.
  Propanoyl-CoA + Acetyl-CoA <=> 2-Methylacetoacetyl-CoA. Propanoyl-CoA + Acetyl-CoA <=> CoA + 2-Methylacetoacetyl-CoA (R00927, EC 2.3.1.16). Catalysed by acetyl-CoA acyltransferase: fadA, fadI.
  cis-beta-D-Glucosyl-2-hydroxycinnamate <=> cis-2-Hydroxycinnamate. cis-beta-D-Glucosyl-2-hydroxycinnamate + H2O <=> cis-2-Hydroxycinnamate + D-Glucose (R04998, EC 3.2.1.21). Catalysed by beta-glucosidase: KPR0928_17755.
  Acetaldehyde <=> Acetate. Acetaldehyde + NADP+ + H2O <=> Acetate + NADPH + H+ (R00711, EC 1.2.1.-). Catalysed by aldehyde dehydrogenase: KPR0928_19725.
  Malonyl-CoA <=> Dodecanoyl-[acyl-carrier protein]. Malonyl-CoA + Acetyl-CoA <=> Dodecanoyl-[acyl-carrier protein] (R11671). Catalysed by 3-oxoacyl-[acyl-carrier protein] reductase: KPR0928_04985, KPR0928_07170, fabG (KPR0928_10015), KPR0928_13125; enoyl-[acyl-carrier protein] reductase I: KPR0928_11020; [acyl-carrier-protein] S-malonyltransferase: KPR0928_10010.
  L-Aspartate <=> Oxaloacetate. L-Aspartate + 2-Oxoglutarate <=> Oxaloacetate + L-Glutamate (R00355, EC 2.6.1.1). Catalysed by aspartate aminotransferase: KPR0928_09100.
  Oxaloacetate <=> Phosphoenolpyruvate. ATP + Oxaloacetate <=> ADP + Phosphoenolpyruvate + CO2 (R00341, EC 4.1.1.49). Catalysed by phosphoenolpyruvate carboxykinase (ATP): KPR0928_16150, KPR0928_24035.
  Phosphoenolpyruvate + Glycerone <=> Pyruvate + Glycerone phosphate (R01012, EC 2.7.1.121). Catalysed by phosphoenolpyruvate---glycerone phosphotransferase subunit DhaK: KPR0928_22565.
  Pyruvate <=> Phosphoenolpyruvate. ATP + Pyruvate + H2O <=> AMP + Phosphoenolpyruvate + Orthophosphate (R00199, EC 2.7.9.2). Catalysed by pyruvate, water dikinase: KPR0928_15505.
  Pyruvate <=> Phosphoenolpyruvate. ATP + Pyruvate <=> ADP + Phosphoenolpyruvate (R00200, EC 2.7.1.40). Catalysed by pyruvate kinase: KPR0928_15355, KPR0928_16590.
  Pyruvate <=> Acetyl-CoA. Pyruvate + CoA + NAD+ <=> Acetyl-CoA + CO2 + NADH + H+ (R00209, EC 1.2.1.104). Catalysed by pyruvate dehydrogenase E1 component: aceE (KPR0928_04225); dihydrolipoyl dehydrogenase: KPR0928_04235; pyruvate dehydrogenase E2 component (dihydrolipoyllysine-residue acetyltransferase): aceF (KPR0928_04230).
  Pyruvate <=> Acetyl-CoA. 2 Reduced ferredoxin + Acetyl-CoA + CO2 + 2 H+ <=> 2 Oxidized ferredoxin + Pyruvate + CoA (R01196, EC 1.2.7.1). Catalysed by pyruvate-ferredoxin/flavodoxin oxidoreductase: KPR0928_11800.
  4-Coumarate <=> 4-Hydroxystyrene. 4-Coumarate <=> 4-Hydroxystyrene + CO2 (R02952, EC 4.1.1.102). Catalysed by flavin prenyltransferase: KPR0928_18410, KPR0928_20270.
  Sinapyl alcohol <=> Syringyl lignin (R03919, EC 1.11.1.21). Catalysed by catalase-peroxidase: KPR0928_13820.
  Dopamine <=> 3,4-Dihydroxyphenylacetaldehyde. Dopamine + H2O + Oxygen <=> 3,4-Dihydroxyphenylacetaldehyde + Ammonia + Hydrogen peroxide (R04300, EC 1.4.3.21). Catalysed by primary-amine oxidase: tynA (KPR0928_11860).
  L-Tyrosine <=> 3-(4-Hydroxyphenyl)pyruvate. L-Tyrosine + 2-Oxoglutarate <=> 3-(4-Hydroxyphenyl)pyruvate + L-Glutamate (R00734, EC 2.6.1.1, 2.6.1.57, 2.6.1.9). Catalysed by aspartate aminotransferase: KPR0928_09100; histidinol-phosphate aminotransferase: KPR0928_17310; aromatic-amino-acid transaminase: KPR0928_01495, KPR0928_11725.
  Coniferyl alcohol <=> Guaiacyl lignin (R02596, EC 1.11.1.21). Catalysed by catalase-peroxidase: KPR0928_13820.
  4-Coumaryl alcohol <=> p-Hydroxyphenyl lignin (R04007, EC 1.11.1.21). Catalysed by catalase-peroxidase: KPR0928_13820.
  Dimethylallyl diphosphate <=> tRNA containing 6-isopentenyladenosine. Dimethylallyl diphosphate + tRNA adenine <=> Diphosphate + tRNA containing 6-isopentenyladenosine (R01122, EC 2.5.1.75). Catalysed by tRNA dimethylallyltransferase: miaA (KPR0928_02155).
  Dimethylallyl diphosphate <=> 1-Hydroxy-2-methyl-2-butenyl 4-diphosphate. Dimethylallyl diphosphate + 2 Oxidized ferredoxin + H2O <=> 1-Hydroxy-2-methyl-2-butenyl 4-diphosphate + 2 Reduced ferredoxin + 2 H+ (R08210, EC 1.17.7.4). Catalysed by 4-hydroxy-3-methylbut-2-en-1-yl diphosphate reductase: ispH.
  Menaquinone <=> Menaquinol. Menaquinone + H+ + NADH <=> Menaquinol + NAD+ (R02964, EC 1.6.5.2). Catalysed by NAD(P)H dehydrogenase (quinone): KPR0928_03090; NAD(P)H dehydrogenase (quinone): KPR0928_09705; NAD(P)H dehydrogenase (quinone): KPR0928_02335.
  Isochorismate <=> (2S,3S)-2,3-Dihydro-2,3-dihydroxybenzoate. Isochorismate + H2O <=> (2S,3S)-2,3-Dihydro-2,3-dihydroxybenzoate + Pyruvate (R03037, EC 3.3.2.1). Catalysed by bifunctional isochorismate lyase / aryl carrier protein: KPR0928_07135.
  (2S,3S)-2,3-Dihydro-2,3-dihydroxybenzoate <=> 2,3-Dihydroxybenzoate. (2S,3S)-2,3-Dihydro-2,3-dihydroxybenzoate + NAD+ <=> 2,3-Dihydroxybenzoate + NADH + H+ (R01505, EC 1.3.1.28). Catalysed by 2,3-dihydro-2,3-dihydroxybenzoate dehydrogenase: KPR0928_07140.
  2,3-Dihydroxybenzoate <=> Enterochelin. 6 ATP + 3 2,3-Dihydroxybenzoate + 3 L-Serine <=> Enterochelin + 6 AMP + 6 Diphosphate (R07644, EC 6.3.2.14). Catalysed by bifunctional isochorismate lyase / aryl carrier protein: KPR0928_07135; enterobactin synthetase component D / holo-[acyl-carrier protein] synthase: KPR0928_07075; 2,3-dihydroxybenzoate---[aryl-carrier protein] ligase: entE (KPR0928_07130); L-serine---[L-seryl-carrier protein] ligase: entF (KPR0928_07095).
  Phylloquinol <=> Phylloquinone. Phylloquinone + NADH + H+ <=> Phylloquinol + NAD+ (R03816, EC 1.6.5.2). Catalysed by NAD(P)H dehydrogenase (quinone): KPR0928_03090; NAD(P)H dehydrogenase (quinone): KPR0928_09705; NAD(P)H dehydrogenase (quinone): KPR0928_02335.
  (S)-2-Acetolactate <=> (R)-Acetoin. (S)-2-Acetolactate <=> (R)-Acetoin + CO2 (R02948, EC 4.1.1.5). Catalysed by acetolactate decarboxylase: KPR0928_14985.
  Diacetyl <=> (S)-Acetoin. Diacetyl + NADH + H+ <=> (S)-Acetoin + NAD+ (R09078, EC 1.1.1.304). Catalysed by meso-butanediol dehydrogenase / (S,S)-butanediol dehydrogenase / diacetyl reductase: KPR0928_07030, KPR0928_14995.
  L-Valine <=> 3-Methyl-2-oxobutanoic acid. L-Valine + Pyruvate <=> 3-Methyl-2-oxobutanoic acid + L-Alanine (R01215, EC 2.6.1.66). Catalysed by valine--pyruvate aminotransferase: avtA (KPR0928_24875); alanine-synthesizing transaminase: KPR0928_18310.
  2-Oxoglutarate <=> Succinyl-CoA. 2-Oxoglutarate + CoA + NAD+ <=> Succinyl-CoA + CO2 + NADH + H+ (R08549, EC 1.2.1.105). Catalysed by 2-oxoglutarate dehydrogenase E1 component: KPR0928_07760; dihydrolipoyl dehydrogenase: KPR0928_04235; 2-oxoglutarate dehydrogenase E2 component (dihydrolipoamide succinyltransferase): KPR0928_07765.
  L-Glutamate <=> 2-Oxoglutarate. 2 L-Glutamate + NADP+ <=> L-Glutamine + 2-Oxoglutarate + NADPH + H+ (R00114, EC 1.4.1.13). Catalysed by glutamate synthase (NADPH) large chain: gltB (KPR0928_23225); glutamate synthase (NADPH) small chain: KPR0928_23230.
  L-Glutamate <=> L-Glutamyl 5-phosphate. ATP + L-Glutamate <=> ADP + L-Glutamyl 5-phosphate (R00239, EC 2.7.2.11). Catalysed by glutamate 5-kinase: KPR0928_05015.
  L-Glutamate <=> N-Acetyl-L-glutamate. Acetyl-CoA + L-Glutamate <=> CoA + N-Acetyl-L-glutamate (R00259, EC 2.3.1.1). Catalysed by amino-acid N-acetyltransferase: KPR0928_20860.
  N-Acetyl-L-glutamate <=> N-Acetyl-L-glutamate 5-phosphate. ATP + N-Acetyl-L-glutamate <=> ADP + N-Acetyl-L-glutamate 5-phosphate (R02649, EC 2.7.2.8). Catalysed by acetylglutamate kinase: KPR0928_00515.
  L-Glutamate + L-Aspartate 4-semialdehyde <=> 2-Oxoglutarate + L-2,4-Diaminobutanoate (R06977, EC 2.6.1.76). Catalysed by diaminobutyrate-2-oxoglutarate transaminase: KPR0928_13725.
  Links L-2,4-Diaminobutanoate and 1,3-Diaminopropane. L-2,4-Diaminobutanoate <=> 1,3-Diaminopropane + CO2 (R07650, EC 4.1.1.86). Catalysed by L-2,4-diaminobutyrate decarboxylase: KPR0928_13730.
  Uroporphyrinogen I <=> Coproporphyrinogen I. Uroporphyrinogen I <=> Coproporphyrinogen I + 4 CO2 (R04972, EC 4.1.1.37). Catalysed by uroporphyrinogen decarboxylase: hemE.
  Heme <=> Heme O. Heme + H2O + trans,trans-Farnesyl diphosphate <=> Heme O + Diphosphate (R07411, EC 2.5.1.141). Catalysed by heme o synthase: KPR0928_05580.
  3-Phospho-D-glycerate <=> 3-Phospho-D-glyceroyl phosphate. ATP + 3-Phospho-D-glycerate <=> ADP + 3-Phospho-D-glyceroyl phosphate (R01512, EC 2.7.2.3). Catalysed by phosphoglycerate kinase: KPR0928_21530.
  3-Phospho-D-glycerate <=> 3-Phosphonooxypyruvate. 3-Phospho-D-glycerate + NAD+ <=> 3-Phosphonooxypyruvate + NADH + H+ (R01513, EC 1.1.1.95). Catalysed by D-3-phosphoglycerate dehydrogenase / 2-oxoglutarate reductase: KPR0928_04980, KPR0928_07260, KPR0928_21495.
  L-Serine <=> Pyruvate. L-Serine <=> Pyruvate + Ammonia (R00220, EC 4.3.1.17, 4.3.1.19). Catalysed by L-serine dehydratase: KPR0928_16390, KPR0928_20480; threonine dehydratase: KPR0928_00635, KPR0928_16200.
  L-Serine <=> O-Phospho-L-serine. O-Phospho-L-serine + H2O <=> L-Serine + Orthophosphate (R00582, EC 3.1.3.3). Catalysed by phosphoserine phosphatase: serB (KPR0928_03560).
  O-Phospho-L-serine <=> 3-Phosphonooxypyruvate. O-Phospho-L-serine + 2-Oxoglutarate <=> 3-Phosphonooxypyruvate + L-Glutamate (R04173, EC 2.6.1.52). Catalysed by phosphoserine aminotransferase: KPR0928_09000.
  L-Serine <=> L-Cysteine. L-Serine + Hydrogen sulfide <=> L-Cysteine + H2O (R00891, EC 4.2.1.22). Catalysed by cystathionine beta-synthase: KPR0928_22105.
  L-Serine <=> L-Cystathionine. L-Serine + L-Homocysteine <=> L-Cystathionine + H2O (R01290, EC 4.2.1.22). Catalysed by cystathionine beta-synthase: KPR0928_22105.
  L-Cystathionine <=> L-Cysteine. L-Cystathionine + H2O <=> L-Cysteine + Ammonia + 2-Oxobutanoate (R01001, EC 4.4.1.1). Catalysed by cystathionine gamma-lyase: KPR0928_22110.
  L-Cystathionine <=> L-Homocysteine. L-Cystathionine + H2O <=> L-Homocysteine + Ammonia + Pyruvate (R01286, EC 4.4.1.13). Catalysed by cysteine-S-conjugate beta-lyase: KPR0928_22200; cysteine-S-conjugate beta-lyase: KPR0928_12085.
  L-Homocysteine <=> L-Methionine. 5-Methyltetrahydrofolate + L-Homocysteine <=> Tetrahydrofolate + L-Methionine (R00946, EC 2.1.1.13). Catalysed by 5-methyltetrahydrofolate--homocysteine methyltransferase: metH (KPR0928_01280).
  2-(2'-Methylthio)ethylmalic acid <=> 3-(2'-Methylthio)ethylmalic acid (R08620, EC 4.2.1.170). Catalysed by 3-isopropylmalate/(R)-2-methylmalate dehydratase large subunit: KPR0928_04025.
  2-Oxo-5-methylthiopentanoic acid <=> Homomethionine. 2-Oxo-5-methylthiopentanoic acid + L-Amino acid <=> Homomethionine + 2-Oxo acid (R08622, EC 2.6.1.-). Catalysed by branched-chain amino acid aminotransferase: KPR0928_00625.
  L-Homocysteine <=> L-Methionine. 5-Methyltetrahydropteroyltri-L-glutamate + L-Homocysteine <=> Tetrahydropteroyltri-L-glutamate + L-Methionine (R04405, EC 2.1.1.14). Catalysed by 5-methyltetrahydropteroyltriglutamate--homocysteine methyltransferase: KPR0928_00915, KPR0928_15465.
  L-Homocysteine <=> L-Methionine. S-Methyl-L-methionine + L-Homocysteine <=> 2 L-Methionine (R11063, EC 2.1.1.10). Catalysed by homocysteine S-methyltransferase: KPR0928_05170.
  D-Glycerate <=> 2-Phospho-D-glycerate. D-Glycerate + ATP <=> 2-Phospho-D-glycerate + ADP (R08572, EC 2.7.1.165). Catalysed by glycerate 2-kinase: KPR0928_13100, KPR0928_20425, KPR0928_22780; glycerate 2-kinase: KPR0928_10860.
  2-Phospho-D-glycerate <=> Phosphoenolpyruvate. 2-Phospho-D-glycerate <=> Phosphoenolpyruvate + H2O (R00658, EC 4.2.1.11). Catalysed by enolase 1/2/3: eno (KPR0928_20395).
  2-Phospho-D-glycerate <=> 3-Phospho-D-glycerate (R01518, EC 5.4.2.11, 5.4.2.12). Catalysed by 2,3-bisphosphoglycerate-dependent phosphoglycerate mutase: gpmA (KPR0928_07890); 2,3-bisphosphoglycerate-independent phosphoglycerate mutase: KPR0928_24985; 2,3-bisphosphoglycerate-dependent phosphoglycerate mutase: KPR0928_03595.
  Ammonia <=> L-Glutamine. L-Glutamine + H2O <=> L-Glutamate + Ammonia (R00256, EC 3.5.1.2, 6.3.5.5). Catalysed by glutaminase: KPR0928_12800; carbamoyl-phosphate synthase large subunit: carB; carbamoyl-phosphate synthase small subunit: KPR0928_03830.
  L-Proline <=> (S)-1-Pyrroline-5-carboxylate. L-Proline + NAD+ <=> (S)-1-Pyrroline-5-carboxylate + NADH + H+ (R01248, EC 1.5.1.2). Catalysed by pyrroline-5-carboxylate reductase: KPR0928_05265.
  L-Proline <=> (S)-1-Pyrroline-5-carboxylate. L-Proline + NADP+ <=> (S)-1-Pyrroline-5-carboxylate + NADPH + H+ (R01251, EC 1.5.1.2). Catalysed by pyrroline-5-carboxylate reductase: KPR0928_05265.
  L-Proline <=> (S)-1-Pyrroline-5-carboxylate. L-Proline + Quinone <=> (S)-1-Pyrroline-5-carboxylate + Hydroquinone (R01253, EC 1.5.5.2). Catalysed by RHH-type transcriptional regulator, proline utilization regulon repressor / proline dehydrogenase / delta 1-pyrroline-5-carboxylate dehydrogenase: putA (KPR0928_09770).
  ATP + Glycerol <=> ADP + sn-Glycerol 3-phosphate (R00847, EC 2.7.1.30). Catalysed by glycerol kinase: KPR0928_07055, glpK (KPR0928_25255).
  Links Glycerol and Glycerone. Glycerol + NAD+ <=> Glycerone + NADH + H+ (R01034, EC 1.1.1.6). Catalysed by glycerol dehydrogenase: gldA (KPR0928_00480), gldA (KPR0928_22555).
  ATP + Glycerone <=> ADP + Glycerone phosphate (R01011, EC 2.7.1.29). Catalysed by glycerone kinase: KPR0928_22580.
  Phosphatidate <=> CDP-diacylglycerol. CDP-diacylglycerol + H2O <=> CMP + Phosphatidate (R01797, EC 3.6.1.26). Catalysed by CDP-diacylglycerol pyrophosphatase: KPR0928_25235.
  CDP-diacylglycerol <=> Phosphatidylserine. CDP-diacylglycerol + L-Serine <=> CMP + Phosphatidylserine (R01800, EC 2.7.8.8). Catalysed by CDP-diacylglycerol---serine O-phosphatidyltransferase: pssA (KPR0928_19440).
  Phosphatidylserine <=> Phosphatidylethanolamine. Phosphatidylserine <=> Phosphatidylethanolamine + CO2 (R02055, EC 4.1.1.65). Catalysed by phosphatidylserine decarboxylase: psd (KPR0928_02095).
  Phosphatidate <=> CDP-diacylglycerol. CTP + Phosphatidate <=> Diphosphate + CDP-diacylglycerol (R01799, EC 2.7.7.41). Catalysed by phosphatidate cytidylyltransferase: cdsA (KPR0928_04600).
  Phosphatidate <=> 1-Acyl-sn-glycerol 3-phosphate. Phosphatidate + CoA <=> 1-Acyl-sn-glycerol 3-phosphate + Acyl-CoA (R02241, EC 2.3.1.51). Catalysed by 1-acyl-sn-glycerol-3-phosphate acyltransferase: KPR0928_22240.
  1,2-Diacyl-sn-glycerol <=> Phosphatidate. ATP + 1,2-Diacyl-sn-glycerol <=> ADP + Phosphatidate (R02240, EC 2.7.1.107). Catalysed by diacylglycerol kinase (ATP): KPR0928_01440.
  Phosphatidylcholine <=> (9Z,12Z,15Z)-Octadecatrienoic acid. Phosphatidylcholine + H2O <=> 1-Acyl-sn-glycero-3-phosphocholine + (9Z,12Z,15Z)-Octadecatrienoic acid (R07859, EC 3.1.1.4). Catalysed by phospholipase A1/A2: KPR0928_00870.
  Phosphatidylcholine <=> (9Z,12Z,15Z)-Octadecatrienoic acid. Phosphatidylcholine + H2O <=> 2-Acyl-sn-glycero-3-phosphocholine + (9Z,12Z,15Z)-Octadecatrienoic acid (R07860, EC 3.1.1.32). Catalysed by phospholipase A1/A2: KPR0928_00870.
  ADP <=> ATP. ATP + NDP <=> ADP + Nucleoside triphosphate (R00331, EC 2.7.4.6). Catalysed by nucleoside-diphosphate kinase: KPR0928_19140.
  L-Glutamate 5-semialdehyde <=> L-Glutamyl 5-phosphate. L-Glutamate 5-semialdehyde + Orthophosphate + NADP+ <=> L-Glutamyl 5-phosphate + NADPH + H+ (R03313, EC 1.2.1.41). Catalysed by glutamate-5-semialdehyde dehydrogenase: KPR0928_05010.
  N-Acetyl-L-glutamate 5-semialdehyde <=> N-Acetyl-L-glutamate 5-phosphate. N-Acetyl-L-glutamate 5-semialdehyde + Orthophosphate + NADP+ <=> N-Acetyl-L-glutamate 5-phosphate + NADPH + H+ (R03443, EC 1.2.1.38). Catalysed by N-acetyl-gamma-glutamyl-phosphate reductase: KPR0928_00510.
  L-Ornithine <=> Putrescine. L-Ornithine <=> Putrescine + CO2 (R00670, EC 4.1.1.17). Catalysed by ornithine decarboxylase: KPR0928_21755.
  N-Methylputrescine <=> 1-Methylpyrrolinium. N-Methylputrescine + Oxygen + H+ <=> 1-Methylpyrrolinium + Hydrogen peroxide + Ammonia (R04027, EC 1.4.3.21). Catalysed by primary-amine oxidase: tynA.
  S-Adenosylmethioninamine + Putrescine <=> Spermidine. S-Adenosylmethioninamine + Putrescine <=> 5'-Methylthioadenosine + Spermidine (R01920, EC 2.5.1.16). Catalysed by spermidine synthase: KPR0928_04270.

This pathway is Biosynthesis of secondary metabolites - Klebsiella pneumoniae subsp. pneumoniae KPR0928.
KEGG pathway kpq01110
